# Biosynthesis of secondary metabolites - 'Nostoc azollae' 0708 (part 1 of 2)
KEGG pathway naz01110
Organism: 'Nostoc azollae' 0708 (Prokaryotes > Bacteria > Cyanobacteriota > Trichormus)
The steps and any description are KEGG's general ones. This genome's genes are matched to them by orthology.
Only part of this genome's gene assignments is listed here.
Class: Pathway map

Phylloquinone biosynthesis, chorismate (+ phytyl-PP) => phylloquinol (module M00932, complete in this genome)
1. Chorismate <=> Isochorismate (R01717, EC 5.4.4.2). Catalysed by menaquinone-specific isochorismate synthase: Aazo_1395.
2. Isochorismate <=> 2-Succinyl-5-enolpyruvyl-6-hydroxy-3-cyclohexene-1-carboxylate. Isochorismate + 2-Oxoglutarate <=> 2-Succinyl-5-enolpyruvyl-6-hydroxy-3-cyclohexene-1-carboxylate + CO2 (R08165, EC 2.2.1.9). Catalysed by 2-succinyl-5-enolpyruvyl-6-hydroxy-3-cyclohexene-1-carboxylate synthase: Aazo_0920.
3. 2-Succinyl-5-enolpyruvyl-6-hydroxy-3-cyclohexene-1-carboxylate <=> (1R,6R)-6-Hydroxy-2-succinylcyclohexa-2,4-diene-1-carboxylate. 2-Succinyl-5-enolpyruvyl-6-hydroxy-3-cyclohexene-1-carboxylate <=> (1R,6R)-6-Hydroxy-2-succinylcyclohexa-2,4-diene-1-carboxylate + Pyruvate (R08166, EC 4.2.99.20). Catalysed by 2-succinyl-6-hydroxy-2,4-cyclohexadiene-1-carboxylate synthase: Aazo_3702.
4. (1R,6R)-6-Hydroxy-2-succinylcyclohexa-2,4-diene-1-carboxylate <=> 2-Succinylbenzoate. 2-Succinylbenzoate + H2O <=> (1R,6R)-6-Hydroxy-2-succinylcyclohexa-2,4-diene-1-carboxylate (R04031, EC 4.2.1.113). Catalysed by o-succinylbenzoate synthase: Aazo_1393.
5. 2-Succinylbenzoate <=> 2-Succinylbenzoyl-CoA. ATP + 2-Succinylbenzoate + CoA <=> AMP + Diphosphate + 2-Succinylbenzoyl-CoA (R04030, EC 6.2.1.26). Catalysed by o-succinylbenzoate---CoA ligase: Aazo_1392.
6. 2-Succinylbenzoyl-CoA <=> 1,4-Dihydroxy-2-naphthoyl-CoA. 2-Succinylbenzoyl-CoA <=> 1,4-Dihydroxy-2-naphthoyl-CoA + H2O (R07263, EC 4.1.3.36). Catalysed by naphthoate synthase: Aazo_0919.
7. 1,4-Dihydroxy-2-naphthoyl-CoA <=> 1,4-Dihydroxy-2-naphthoate. 1,4-Dihydroxy-2-naphthoyl-CoA + H2O <=> 1,4-Dihydroxy-2-naphthoate + CoA (R07262, EC 3.1.2.28). Catalysed by 1,4-dihydroxy-2-naphthoyl-CoA hydrolase: Aazo_1390.
8. 1,4-Dihydroxy-2-naphthoate => 2-Carboxy-1,4-naphthoquinone. Reaction R12254.
9. 2-Carboxy-1,4-naphthoquinone + Phytyl diphosphate <=> 2-Phytyl-1,4-naphthoquinone. Phytyl diphosphate + 2-Carboxy-1,4-naphthoquinone <=> 2-Phytyl-1,4-naphthoquinone + Diphosphate + CO2 (R12255, EC 2.5.1.130). Catalysed by 2-carboxy-1,4-naphthoquinone phytyltransferase: Aazo_1394.
10. 2-Phytyl-1,4-naphthoquinone <=> Demethylphylloquinol. 2-Phytyl-1,4-naphthoquinone + NADPH + H+ <=> Demethylphylloquinol + NADP+ (R11061, EC 1.6.5.12). Catalysed by demethylphylloquinone reductase: Aazo_4817.
11. Demethylphylloquinol <=> Phylloquinol. Demethylphylloquinol + S-Adenosyl-L-methionine <=> Phylloquinol + S-Adenosyl-L-homocysteine (R04994, EC 2.1.1.329). Catalysed by demethylphylloquinol methyltransferase: Aazo_4318.

Heme biosynthesis, plants and bacteria, glutamate => heme (module M00121, complete in this genome)
1. L-Glutamate <=> L-Glutamyl-tRNA(Glu). tRNA(Glu) + L-Glutamate + ATP <=> L-Glutamyl-tRNA(Glu) + Diphosphate + AMP (R05578, EC 6.1.1.17). Catalysed by glutamyl-tRNA synthetase: Aazo_3060.
2. L-Glutamyl-tRNA(Glu) <=> (S)-4-Amino-5-oxopentanoate. L-Glutamyl-tRNA(Glu) + NADPH + H+ <=> (S)-4-Amino-5-oxopentanoate + tRNA(Glu) + NADP+ (R04109, EC 1.2.1.70). Catalysed by glutamyl-tRNA reductase: Aazo_2775.
3. (S)-4-Amino-5-oxopentanoate <=> 5-Aminolevulinate. 5-Aminolevulinate <=> (S)-4-Amino-5-oxopentanoate (R02272, EC 5.4.3.8). Catalysed by glutamate-1-semialdehyde 2,1-aminomutase: Aazo_2675.
4. 5-Aminolevulinate <=> Porphobilinogen. 2 5-Aminolevulinate <=> Porphobilinogen + 2 H2O (R00036, EC 4.2.1.24). Catalysed by porphobilinogen synthase: Aazo_4544.
5. Porphobilinogen <=> Hydroxymethylbilane. 4 Porphobilinogen + H2O <=> Hydroxymethylbilane + 4 Ammonia (R00084, EC 2.5.1.61). Catalysed by hydroxymethylbilane synthase: Aazo_5131.
6. Hydroxymethylbilane <=> Uroporphyrinogen III. Hydroxymethylbilane <=> Uroporphyrinogen III + H2O (R03165, EC 4.2.1.75). Catalysed by uroporphyrinogen-III synthase: Aazo_2092.
7. Uroporphyrinogen III <=> Coproporphyrinogen III. Uroporphyrinogen III <=> Coproporphyrinogen III + 4 CO2 (R03197, EC 4.1.1.37). Catalysed by uroporphyrinogen decarboxylase: Aazo_5159.
8. Coproporphyrinogen III <=> Protoporphyrinogen IX. Coproporphyrinogen III + Oxygen <=> Protoporphyrinogen IX + 2 CO2 + 2 H2O (R03220, EC 1.3.3.3). Catalysed by coproporphyrinogen III oxidase: Aazo_2620. Alternatively: Coproporphyrinogen III + 2 S-Adenosyl-L-methionine <=> Protoporphyrinogen IX + 2 CO2 + 2 L-Methionine + 2 5'-Deoxyadenosine (R06895, EC 1.3.98.3). Catalysed by oxygen-independent coproporphyrinogen III oxidase: Aazo_3386.
9. Protoporphyrinogen IX => Protoporphyrin. Protoporphyrinogen IX + 3 Acceptor <=> Protoporphyrin + 3 Reduced acceptor (R12605, EC 1.3.99.-). Catalysed by protoporphyrinogen IX oxidase: Aazo_1468.
10. Protoporphyrin <=> Heme. Reaction R00310.

C5 isoprenoid biosynthesis, non-mevalonate pathway (module M00096, complete in this genome)
1. D-Glyceraldehyde 3-phosphate + Pyruvate <=> 1-Deoxy-D-xylulose 5-phosphate. Pyruvate + D-Glyceraldehyde 3-phosphate <=> 1-Deoxy-D-xylulose 5-phosphate + CO2 (R05636, EC 2.2.1.7). Catalysed by 1-deoxy-D-xylulose-5-phosphate synthase: Aazo_4395.
2. 1-Deoxy-D-xylulose 5-phosphate <=> 2-C-Methyl-D-erythritol 4-phosphate. 2-C-Methyl-D-erythritol 4-phosphate + NADP+ <=> 1-Deoxy-D-xylulose 5-phosphate + NADPH + H+ (R05688, EC 1.1.1.267). Catalysed by 1-deoxy-D-xylulose-5-phosphate reductoisomerase: Aazo_0646.
3. 2-C-Methyl-D-erythritol 4-phosphate <=> 4-(Cytidine 5'-diphospho)-2-C-methyl-D-erythritol. 2-C-Methyl-D-erythritol 4-phosphate + CTP <=> 4-(Cytidine 5'-diphospho)-2-C-methyl-D-erythritol + Diphosphate (R05633, EC 2.7.7.60). Catalysed by 2-C-methyl-D-erythritol 4-phosphate cytidylyltransferase: Aazo_0309.
4. 4-(Cytidine 5'-diphospho)-2-C-methyl-D-erythritol <=> 2-Phospho-4-(cytidine 5'-diphospho)-2-C-methyl-D-erythritol. 4-(Cytidine 5'-diphospho)-2-C-methyl-D-erythritol + ATP <=> 2-Phospho-4-(cytidine 5'-diphospho)-2-C-methyl-D-erythritol + ADP (R05634, EC 2.7.1.148). Catalysed by 4-diphosphocytidyl-2-C-methyl-D-erythritol kinase: Aazo_3809.
5. 2-Phospho-4-(cytidine 5'-diphospho)-2-C-methyl-D-erythritol <=> 2-C-Methyl-D-erythritol 2,4-cyclodiphosphate. 2-Phospho-4-(cytidine 5'-diphospho)-2-C-methyl-D-erythritol <=> 2-C-Methyl-D-erythritol 2,4-cyclodiphosphate + CMP (R05637, EC 4.6.1.12). Catalysed by 2-C-methyl-D-erythritol 2,4-cyclodiphosphate synthase: Aazo_1174.
6. 2-C-Methyl-D-erythritol 2,4-cyclodiphosphate <=> 1-Hydroxy-2-methyl-2-butenyl 4-diphosphate. 2-C-Methyl-D-erythritol 2,4-cyclodiphosphate + 2 Reduced ferredoxin <=> 1-Hydroxy-2-methyl-2-butenyl 4-diphosphate + H2O + 2 Oxidized ferredoxin (R08689, EC 1.17.7.1). Catalysed by (E)-4-hydroxy-3-methylbut-2-enyl-diphosphate synthase: Aazo_0299. Alternatively: 1-Hydroxy-2-methyl-2-butenyl 4-diphosphate + H2O + Oxidized flavodoxin <=> 2-C-Methyl-D-erythritol 2,4-cyclodiphosphate + Reduced flavodoxin (R10859, EC 1.17.7.3). Catalysed by (E)-4-hydroxy-3-methylbut-2-enyl-diphosphate synthase: Aazo_0299.
7. 1-Hydroxy-2-methyl-2-butenyl 4-diphosphate <=> Isopentenyl diphosphate. 1-Hydroxy-2-methyl-2-butenyl 4-diphosphate + 2 Reduced ferredoxin + 2 H+ <=> Isopentenyl diphosphate + 2 Oxidized ferredoxin + H2O (R05884, EC 1.17.7.4). Catalysed by 4-hydroxy-3-methylbut-2-en-1-yl diphosphate reductase: Aazo_1257.
8. Isopentenyl diphosphate <=> Dimethylallyl diphosphate (R01123, EC 5.3.3.2). Catalysed by isopentenyl-diphosphate Delta-isomerase: Aazo_4596.

Lysine biosynthesis, DAP aminotransferase pathway, aspartate => lysine (module M00527, complete in this genome)
1. L-Aspartate <=> 4-Phospho-L-aspartate. ATP + L-Aspartate <=> ADP + 4-Phospho-L-aspartate (R00480, EC 2.7.2.4). Catalysed by aspartate kinase: Aazo_2221.
2. 4-Phospho-L-aspartate <=> L-Aspartate 4-semialdehyde. L-Aspartate 4-semialdehyde + Orthophosphate + NADP+ <=> 4-Phospho-L-aspartate + NADPH + H+ (R02291, EC 1.2.1.11). Catalysed by aspartate-semialdehyde dehydrogenase: Aazo_2919.
3. L-Aspartate 4-semialdehyde <=> (2S,4S)-4-Hydroxy-2,3,4,5-tetrahydrodipicolinate. L-Aspartate 4-semialdehyde + Pyruvate <=> (2S,4S)-4-Hydroxy-2,3,4,5-tetrahydrodipicolinate + H2O (R10147, EC 4.3.3.7). Catalysed by 4-hydroxy-tetrahydrodipicolinate synthase: Aazo_2918.
4. (2S,4S)-4-Hydroxy-2,3,4,5-tetrahydrodipicolinate <=> 2,3,4,5-Tetrahydrodipicolinate. 2,3,4,5-Tetrahydrodipicolinate + NAD+ + H2O <=> (2S,4S)-4-Hydroxy-2,3,4,5-tetrahydrodipicolinate + NADH + H+ (R04198, EC 1.17.1.8). Catalysed by 4-hydroxy-tetrahydrodipicolinate reductase: Aazo_1909. Alternatively: 2,3,4,5-Tetrahydrodipicolinate + NADP+ + H2O <=> (2S,4S)-4-Hydroxy-2,3,4,5-tetrahydrodipicolinate + NADPH + H+ (R04199, EC 1.17.1.8). Catalysed by 4-hydroxy-tetrahydrodipicolinate reductase: Aazo_1909.
5. 2,3,4,5-Tetrahydrodipicolinate <=> LL-2,6-Diaminoheptanedioate. LL-2,6-Diaminoheptanedioate + 2-Oxoglutarate <=> 2,3,4,5-Tetrahydrodipicolinate + L-Glutamate + H2O (R07613, EC 2.6.1.83). Catalysed by LL-diaminopimelate aminotransferase: Aazo_1424, Aazo_3357.
6. LL-2,6-Diaminoheptanedioate <=> meso-2,6-Diaminoheptanedioate (R02735, EC 5.1.1.7). Catalysed by diaminopimelate epimerase: Aazo_1418.
7. meso-2,6-Diaminoheptanedioate <=> L-Lysine. meso-2,6-Diaminoheptanedioate <=> L-Lysine + CO2 (R00451, EC 4.1.1.20). Catalysed by diaminopimelate decarboxylase: Aazo_4736.

Threonine biosynthesis, aspartate => homoserine => threonine (module M00018, complete in this genome)
1. L-Aspartate <=> 4-Phospho-L-aspartate. Reaction R00480 (Aazo_2221), as in step 1 of module M00527.
2. 4-Phospho-L-aspartate <=> L-Aspartate 4-semialdehyde. Reaction R02291 (Aazo_2919), as in step 2 of module M00527.
3. L-Aspartate 4-semialdehyde <=> L-Homoserine. L-Homoserine + NAD+ <=> L-Aspartate 4-semialdehyde + NADH + H+ (R01773, EC 1.1.1.3). Catalysed by homoserine dehydrogenase: Aazo_4841. Alternatively: L-Homoserine + NADP+ <=> L-Aspartate 4-semialdehyde + NADPH + H+ (R01775, EC 1.1.1.3). Catalysed by homoserine dehydrogenase: Aazo_4841.
4. L-Homoserine <=> O-Phospho-L-homoserine. ATP + L-Homoserine <=> ADP + O-Phospho-L-homoserine (R01771, EC 2.7.1.39). Catalysed by homoserine kinase: Aazo_2880.
5. O-Phospho-L-homoserine <=> L-Threonine. O-Phospho-L-homoserine + H2O <=> L-Threonine + Orthophosphate (R01466, EC 4.2.3.1). Catalysed by threonine synthase: Aazo_1254.

Ornithine-ammonia cycle (module M00978, complete in this genome)
1. Ammonia <=> L-Glutamine. ATP + L-Glutamate + Ammonia <=> ADP + Orthophosphate + L-Glutamine (R00253, EC 6.3.1.2). Catalysed by glutamine synthetase: Aazo_3715.
2. L-Glutamine <=> Carbamoyl phosphate. 2 ATP + L-Glutamine + HCO3- + H2O <=> 2 ADP + Orthophosphate + L-Glutamate + Carbamoyl phosphate (R00575, EC 6.3.5.5). Catalysed by carbamoyl-phosphate synthase large subunit: Aazo_0571; carbamoyl-phosphate synthase small subunit: Aazo_2282.
3. Carbamoyl phosphate <=> L-Citrulline. Carbamoyl phosphate + L-Ornithine <=> Orthophosphate + L-Citrulline (R01398, EC 2.1.3.3). Catalysed by ornithine carbamoyltransferase: Aazo_0479.
4. L-Citrulline <=> N-(L-Arginino)succinate. ATP + L-Citrulline + L-Aspartate <=> AMP + Diphosphate + N-(L-Arginino)succinate (R01954, EC 6.3.4.5). Catalysed by argininosuccinate synthase: Aazo_4888.
5. N-(L-Arginino)succinate <=> L-Arginine. N-(L-Arginino)succinate <=> Fumarate + L-Arginine (R01086, EC 4.3.2.1). Catalysed by argininosuccinate lyase: Aazo_1169.
6. L-Arginine <=> CO2 + Ammonia. L-Arginine + 2 H2O <=> L-Ornithine + CO2 + 2 Ammonia (R13308, EC 3.5.3.27). Catalysed by arginine dihydrolase / ornithine cyclodeaminase: Aazo_4047.

Tryptophan biosynthesis, chorismate => tryptophan (module M00023, complete in this genome)
1. Chorismate <=> Anthranilate. Chorismate + Ammonia <=> Anthranilate + Pyruvate + H2O (R00985, EC 4.1.3.27). Catalysed by anthranilate synthase component I: Aazo_3594; anthranilate synthase component II: Aazo_4993. Alternatively: Chorismate + L-Glutamine <=> Anthranilate + Pyruvate + L-Glutamate (R00986, EC 4.1.3.27). Catalysed by anthranilate synthase component I: Aazo_3594; anthranilate synthase component II: Aazo_4993.
2. Anthranilate <=> N-(5-Phospho-D-ribosyl)anthranilate. N-(5-Phospho-D-ribosyl)anthranilate + Diphosphate <=> Anthranilate + 5-Phospho-alpha-D-ribose 1-diphosphate (R01073, EC 2.4.2.18). Catalysed by anthranilate phosphoribosyltransferase: Aazo_2279.
3. N-(5-Phospho-D-ribosyl)anthranilate <=> 1-(2-Carboxyphenylamino)-1-deoxy-D-ribulose 5-phosphate (R03509, EC 5.3.1.24). Catalysed by phosphoribosylanthranilate isomerase: Aazo_3378.
4. 1-(2-Carboxyphenylamino)-1-deoxy-D-ribulose 5-phosphate <=> Indoleglycerol phosphate. Reaction R03508.
5. Indoleglycerol phosphate <=> L-Tryptophan. L-Serine + Indoleglycerol phosphate <=> L-Tryptophan + D-Glyceraldehyde 3-phosphate + H2O (R02722, EC 4.2.1.20). Catalysed by tryptophan synthase alpha chain: Aazo_4942; tryptophan synthase beta chain: Aazo_2511.

Leucine biosynthesis, 2-oxoisovalerate => 2-oxoisocaproate (module M00432, complete in this genome)
1. 3-Methyl-2-oxobutanoic acid + Acetyl-CoA <=> alpha-Isopropylmalate. alpha-Isopropylmalate + CoA <=> Acetyl-CoA + 3-Methyl-2-oxobutanoic acid + H2O (R01213, EC 2.3.3.13). Catalysed by 2-isopropylmalate synthase: Aazo_4323, Aazo_4800.
2. alpha-Isopropylmalate <=> (2R,3S)-3-Isopropylmalate. alpha-Isopropylmalate <=> 2-Isopropylmaleate + H2O (R03968, EC 4.2.1.33). Catalysed by 3-isopropylmalate/(R)-2-methylmalate dehydratase large subunit: Aazo_5028; 3-isopropylmalate/(R)-2-methylmalate dehydratase small subunit: Aazo_5027. Then: (2R,3S)-3-Isopropylmalate <=> 2-Isopropylmaleate + H2O (R04001, EC 4.2.1.33). Catalysed by 3-isopropylmalate/(R)-2-methylmalate dehydratase large subunit: Aazo_5028; 3-isopropylmalate/(R)-2-methylmalate dehydratase small subunit: Aazo_5027.
3. (2R,3S)-3-Isopropylmalate => 4-Methyl-2-oxopentanoate. (2R,3S)-3-Isopropylmalate + NAD+ <=> (2S)-2-Isopropyl-3-oxosuccinate + NADH + H+ (R04426, EC 1.1.1.85). Catalysed by 3-isopropylmalate dehydrogenase: Aazo_0972. Then: 4-Methyl-2-oxopentanoate + CO2 <=> (2S)-2-Isopropyl-3-oxosuccinate (R01652). Non-enzymatic.

Zeaxanthin biosynthesis, lycopene => beta-carotene => zeaxanthin (module M01045, complete in this genome)
1. Lycopene <=> gamma-Carotene (R05341, EC 5.5.1.19). Catalysed by lycopene cyclase CruA: Aazo_4804; lycopene cyclase CruP: Aazo_2267.
2. gamma-Carotene <=> beta-Carotene (R03824, EC 5.5.1.19). Catalysed by lycopene cyclase CruA: Aazo_4804; lycopene cyclase CruP: Aazo_2267.
3. beta-Carotene <=> beta-Cryptoxanthin. beta-Carotene + 2 Reduced ferredoxin + H+ + Oxygen <=> beta-Cryptoxanthin + 2 Oxidized ferredoxin + H2O (R07558, EC 1.14.13.-). Catalysed by beta-carotene hydroxylase: Aazo_2209.
4. beta-Cryptoxanthin <=> Zeaxanthin. beta-Cryptoxanthin + 2 Reduced ferredoxin + H+ + Oxygen <=> Zeaxanthin + 2 Oxidized ferredoxin + H2O (R07559, EC 1.14.13.-). Catalysed by beta-carotene hydroxylase: Aazo_2209.

Cysteine biosynthesis, serine => cysteine (module M00021, complete in this genome)
1. L-Serine <=> O-Acetyl-L-serine. L-Serine + Acetyl-CoA <=> O-Acetyl-L-serine + CoA (R00586, EC 2.3.1.30). Catalysed by serine O-acetyltransferase: Aazo_1129.
2. O-Acetyl-L-serine + Hydrogen sulfide <=> L-Cysteine. O-Acetyl-L-serine + Hydrogen sulfide <=> L-Cysteine + Acetate (R00897, EC 2.5.1.47). Catalysed by cysteine synthase: Aazo_3400, Aazo_3782.

Tocopherol/tocotorienol biosynthesis, homogentisate + phytyl/geranylgeranyl-PP => tocopherol/tocotorienol (module M00112, partly present)
1. Phytyl diphosphate + Homogentisate <=> 2-Methyl-6-phytylquinol. Phytyl diphosphate + Homogentisate <=> 2-Methyl-6-phytylquinol + Diphosphate + CO2 (R07500, EC 2.5.1.115). Catalysed by homogentisate phytyltransferase / homogentisate geranylgeranyltransferase: Aazo_3462.
2. 2-Methyl-6-phytylquinol <=> 2,3-Dimethyl-5-phytylquinol. Reaction R07501.
3. 2,3-Dimethyl-5-phytylquinol <=> gamma-Tocopherol (R07502, EC 5.5.1.24). Catalysed by tocopherol cyclase: Aazo_3505.
4. gamma-Tocopherol <=> alpha-Tocopherol. S-Adenosyl-L-methionine + gamma-Tocopherol <=> S-Adenosyl-L-homocysteine + alpha-Tocopherol (R07236, EC 2.1.1.95). Catalysed by tocopherol O-methyltransferase: Aazo_3463.
5. From the product of step 1: 2-Methyl-6-phytylquinol <=> delta-Tocopherol (R07503, EC 5.5.1.24). Catalysed by tocopherol cyclase: Aazo_3505.
6. delta-Tocopherol <=> beta-Tocopherol. delta-Tocopherol + S-Adenosyl-L-methionine <=> beta-Tocopherol + S-Adenosyl-L-homocysteine (R07504, EC 2.1.1.95). Catalysed by tocopherol O-methyltransferase: Aazo_3463.
7. From the substrate of step 1: Geranylgeranyl diphosphate + Homogentisate <=> 6-Geranylgeranyl-2-methylbenzene-1,4-diol. Geranylgeranyl diphosphate + Homogentisate <=> Diphosphate + 6-Geranylgeranyl-2-methylbenzene-1,4-diol + CO2 (R10708, EC 2.5.1.116). Catalysed by homogentisate phytyltransferase / homogentisate geranylgeranyltransferase: Aazo_3462.
8. 6-Geranylgeranyl-2-methylbenzene-1,4-diol <=> 6-Geranylgeranyl-2,3-dimethylbenzene-1,4-diol. Reaction R10710.
9. 6-Geranylgeranyl-2,3-dimethylbenzene-1,4-diol <=> gamma-Tocotrienol. gamma-Tocotrienol <=> 6-Geranylgeranyl-2,3-dimethylbenzene-1,4-diol (R10624, EC 5.5.1.24). Catalysed by tocopherol cyclase: Aazo_3505.
10. gamma-Tocotrienol <=> alpha-Tocotrienol. S-Adenosyl-L-methionine + gamma-Tocotrienol <=> S-Adenosyl-L-homocysteine + alpha-Tocotrienol (R10491, EC 2.1.1.95). Catalysed by tocopherol O-methyltransferase: Aazo_3463.
11. From the product of step 7: 6-Geranylgeranyl-2-methylbenzene-1,4-diol <=> delta-Tocotrienol. delta-Tocotrienol <=> 6-Geranylgeranyl-2-methylbenzene-1,4-diol (R10623, EC 5.5.1.24). Catalysed by tocopherol cyclase: Aazo_3505.
12. delta-Tocotrienol <=> beta-Tocotrienol. S-Adenosyl-L-methionine + delta-Tocotrienol <=> S-Adenosyl-L-homocysteine + beta-Tocotrienol (R10492, EC 2.1.1.95). Catalysed by tocopherol O-methyltransferase: Aazo_3463.

Lycopene biosynthesis, geranylgeranyl-PP => lycopene (module M00097, partly present)
1. Geranylgeranyl diphosphate <=> Prephytoene diphosphate. 2 Geranylgeranyl diphosphate <=> Diphosphate + Prephytoene diphosphate (R02065, EC 2.5.1.32). Catalysed by 15-cis-phytoene synthase: Aazo_2874.
2. Prephytoene diphosphate <=> 15-cis-Phytoene. Prephytoene diphosphate <=> Diphosphate + 15-cis-Phytoene (R04218, EC 2.5.1.32). Catalysed by 15-cis-phytoene synthase: Aazo_2874.
3. 15-cis-Phytoene <=> 15,9'-dicis-Phytofluene. 15-cis-Phytoene + Plastoquinone <=> 15,9'-dicis-Phytofluene + Plastoquinol (R09653, EC 1.3.5.5). Catalysed by 15-cis-phytoene desaturase: Aazo_2875.
4. 15,9'-dicis-Phytofluene <=> 9,15,9'-tricis-zeta-Carotene. 15,9'-dicis-Phytofluene + Plastoquinone <=> 9,15,9'-tricis-zeta-Carotene + Plastoquinol (R09654, EC 1.3.5.5). Catalysed by 15-cis-phytoene desaturase: Aazo_2875.
5. 9,15,9'-tricis-zeta-Carotene <=> 9,9'-dicis-zeta-Carotene (R09655, EC 5.2.1.12). Catalysed by zeta-carotene isomerase: Aazo_0147.
6. 9,9'-dicis-zeta-Carotene <=> 7,9,9'-tricis-Neurosporene. 9,9'-dicis-zeta-Carotene + Quinone <=> 7,9,9'-tricis-Neurosporene + Hydroquinone (R09656, EC 1.3.5.6). Catalysed by zeta-carotene desaturase: Aazo_4788.
7. 7,9,9'-tricis-Neurosporene <=> 7,9,7',9'-tetracis-Lycopene. 7,9,9'-tricis-Neurosporene + Quinone <=> 7,9,7',9'-tetracis-Lycopene + Hydroquinone (R09658, EC 1.3.5.6). Catalysed by zeta-carotene desaturase: Aazo_4788.
8. 7,9,7',9'-tetracis-Lycopene <=> Lycopene. Reaction R07512.
9. From the product of step 2: 15-cis-Phytoene <=> all-trans-Phytofluene. Reaction R09692.
10. all-trans-Phytofluene <=> all-trans-zeta-Carotene. all-trans-Phytofluene + Acceptor <=> all-trans-zeta-Carotene + Reduced acceptor (R04787, EC 1.3.5.5). Catalysed by 15-cis-phytoene desaturase: Aazo_2875.
11. all-trans-zeta-Carotene <=> all-trans-Neurosporene. all-trans-zeta-Carotene + Reduced acceptor + Oxygen <=> all-trans-Neurosporene + 2 H2O + Acceptor (R04798, EC 1.3.5.6). Catalysed by zeta-carotene desaturase: Aazo_4788.
12. all-trans-Neurosporene <=> Lycopene. all-trans-Neurosporene + Reduced acceptor + Oxygen <=> Lycopene + Acceptor + 2 H2O (R04800, EC 1.3.5.6). Catalysed by zeta-carotene desaturase: Aazo_4788.

Histidine biosynthesis, PRPP => histidine (module M00026, partly present)
1. 5-Phospho-alpha-D-ribose 1-diphosphate <=> 1-(5-Phospho-D-ribosyl)-ATP. 1-(5-Phospho-D-ribosyl)-ATP + Diphosphate <=> ATP + 5-Phospho-alpha-D-ribose 1-diphosphate (R01071, EC 2.4.2.17). Catalysed by ATP phosphoribosyltransferase: Aazo_2454; ATP phosphoribosyltransferase regulatory subunit: Aazo_0886.
2. 1-(5-Phospho-D-ribosyl)-ATP <=> Phosphoribosyl-AMP. 1-(5-Phospho-D-ribosyl)-ATP + H2O <=> Phosphoribosyl-AMP + Diphosphate (R04035, EC 3.6.1.31). Catalysed by phosphoribosyl-AMP cyclohydrolase / phosphoribosyl-ATP pyrophosphohydrolase: Aazo_2676.
3. Phosphoribosyl-AMP <=> 5-(5-Phospho-D-ribosylaminoformimino)-1-(5-phosphoribosyl)-imidazole-4-carboxamide. Phosphoribosyl-AMP + H2O <=> 5-(5-Phospho-D-ribosylaminoformimino)-1-(5-phosphoribosyl)-imidazole-4-carboxamide (R04037, EC 3.5.4.19). Catalysed by phosphoribosyl-AMP cyclohydrolase / phosphoribosyl-ATP pyrophosphohydrolase: Aazo_2676.
4. 5-(5-Phospho-D-ribosylaminoformimino)-1-(5-phosphoribosyl)-imidazole-4-carboxamide <=> N-(5'-Phospho-D-1'-ribulosylformimino)-5-amino-1-(5''-phospho-D-ribosyl)-4-imidazolecarboxamide (R04640, EC 5.3.1.16). Catalysed by phosphoribosylformimino-5-aminoimidazole carboxamide ribotide isomerase: Aazo_2744.
5. N-(5'-Phospho-D-1'-ribulosylformimino)-5-amino-1-(5''-phospho-D-ribosyl)-4-imidazolecarboxamide <=> D-erythro-1-(Imidazol-4-yl)glycerol 3-phosphate. N-(5'-Phospho-D-1'-ribulosylformimino)-5-amino-1-(5''-phospho-D-ribosyl)-4-imidazolecarboxamide + L-Glutamine <=> D-erythro-1-(Imidazol-4-yl)glycerol 3-phosphate + 1-(5'-Phosphoribosyl)-5-amino-4-imidazolecarboxamide + L-Glutamate (R04558, EC 4.3.2.10). Catalysed by imidazole glycerol-phosphate synthase subunit HisF: Aazo_1893; imidazole glycerol-phosphate synthase subunit HisH: Aazo_2143.
6. D-erythro-1-(Imidazol-4-yl)glycerol 3-phosphate <=> 3-(Imidazol-4-yl)-2-oxopropyl phosphate. D-erythro-1-(Imidazol-4-yl)glycerol 3-phosphate <=> 3-(Imidazol-4-yl)-2-oxopropyl phosphate + H2O (R03457, EC 4.2.1.19). Catalysed by imidazoleglycerol-phosphate dehydratase: Aazo_1063.
7. 3-(Imidazol-4-yl)-2-oxopropyl phosphate <=> L-Histidinol phosphate. L-Histidinol phosphate + 2-Oxoglutarate <=> 3-(Imidazol-4-yl)-2-oxopropyl phosphate + L-Glutamate (R03243, EC 2.6.1.9). Catalysed by histidinol-phosphate aminotransferase: Aazo_2341.
8. L-Histidinol phosphate <=> L-Histidinol. Reaction R03013.
9. L-Histidinol <=> L-Histidinal. L-Histidinol + NAD+ <=> L-Histidinal + NADH + H+ (R03012, EC 1.1.1.23). Catalysed by histidinol dehydrogenase: Aazo_1020.
10. L-Histidinal <=> L-Histidine. L-Histidinal + H2O + NAD+ <=> L-Histidine + NADH + H+ (R01163, EC 1.1.1.23). Catalysed by histidinol dehydrogenase: Aazo_1020.

Valine/isoleucine biosynthesis, pyruvate => valine / 2-oxobutanoate => isoleucine (module M00019, partly present)
1. Pyruvate <=> (S)-2-Acetolactate. (S)-2-Acetolactate + CO2 <=> 2 Pyruvate (R00226, EC 2.2.1.6). Catalysed by acetolactate synthase I/III small subunit: Aazo_1096.
2. (S)-2-Acetolactate <=> 3-Hydroxy-3-methyl-2-oxobutanoic acid (R05071, EC 1.1.1.86). Catalysed by ketol-acid reductoisomerase: Aazo_0343.
3. 3-Hydroxy-3-methyl-2-oxobutanoic acid <=> (R)-2,3-Dihydroxy-3-methylbutanoate. (R)-2,3-Dihydroxy-3-methylbutanoate + NADP+ <=> 3-Hydroxy-3-methyl-2-oxobutanoic acid + NADPH + H+ (R04440, EC 1.1.1.86). Catalysed by ketol-acid reductoisomerase: Aazo_0343.
  Alternative to steps 2-3: (S)-2-Acetolactate => (R)-2,3-Dihydroxy-3-methylbutanoate. (R)-2,3-Dihydroxy-3-methylbutanoate + NADP+ <=> (S)-2-Acetolactate + NADPH + H+ (R04439, EC 1.1.1.86). Catalysed by ketol-acid reductoisomerase: Aazo_0343.
4. (R)-2,3-Dihydroxy-3-methylbutanoate <=> 3-Methyl-2-oxobutanoic acid. (R)-2,3-Dihydroxy-3-methylbutanoate <=> 3-Methyl-2-oxobutanoic acid + H2O (R04441, EC 4.2.1.9). Catalysed by dihydroxy-acid dehydratase: Aazo_0368.
5. 3-Methyl-2-oxobutanoic acid <=> L-Valine. Reaction R01214.
6. New starting compound: 2-Oxobutanoate <=> (S)-2-Aceto-2-hydroxybutanoate. Pyruvate + 2-Oxobutanoate <=> (S)-2-Aceto-2-hydroxybutanoate + CO2 (R08648, EC 2.2.1.6). Catalysed by acetolactate synthase I/III small subunit: Aazo_1096.
7. (S)-2-Aceto-2-hydroxybutanoate <=> (R)-3-Hydroxy-3-methyl-2-oxopentanoate (R05069, EC 1.1.1.86). Catalysed by ketol-acid reductoisomerase: Aazo_0343.
8. (R)-3-Hydroxy-3-methyl-2-oxopentanoate <=> (R)-2,3-Dihydroxy-3-methylpentanoate. (R)-2,3-Dihydroxy-3-methylpentanoate + NADP+ <=> (R)-3-Hydroxy-3-methyl-2-oxopentanoate + NADPH + H+ (R05068, EC 1.1.1.86). Catalysed by ketol-acid reductoisomerase: Aazo_0343.
9. (R)-2,3-Dihydroxy-3-methylpentanoate <=> (S)-3-Methyl-2-oxopentanoic acid. (R)-2,3-Dihydroxy-3-methylpentanoate <=> (S)-3-Methyl-2-oxopentanoic acid + H2O (R05070, EC 4.2.1.9). Catalysed by dihydroxy-acid dehydratase: Aazo_0368.
10. (S)-3-Methyl-2-oxopentanoic acid <=> L-Isoleucine. Reaction R02199.

Riboflavin biosynthesis, plants and bacteria, GTP => riboflavin/FMN/FAD (module M00125, partly present)
1. GTP <=> 2,5-Diamino-6-(5-phospho-D-ribosylamino)pyrimidin-4(3H)-one. GTP + 4 H2O <=> Formate + 2,5-Diamino-6-(5-phospho-D-ribosylamino)pyrimidin-4(3H)-one + 2 Orthophosphate (R00425, EC 3.5.4.25). Catalysed by 3,4-dihydroxy 2-butanone 4-phosphate synthase / GTP cyclohydrolase II: Aazo_1659.
2. 2,5-Diamino-6-(5-phospho-D-ribosylamino)pyrimidin-4(3H)-one <=> 5-Amino-6-(5'-phosphoribosylamino)uracil. 2,5-Diamino-6-(5-phospho-D-ribosylamino)pyrimidin-4(3H)-one + H2O <=> 5-Amino-6-(5'-phosphoribosylamino)uracil + Ammonia (R03459, EC 3.5.4.26). Catalysed by diaminohydroxyphosphoribosylaminopyrimidine deaminase / 5-amino-6-(5-phosphoribosylamino)uracil reductase: Aazo_0869.
3. 5-Amino-6-(5'-phosphoribosylamino)uracil <=> 5-Amino-6-(5'-phospho-D-ribitylamino)uracil. 5-Amino-6-(5'-phospho-D-ribitylamino)uracil + NADP+ <=> 5-Amino-6-(5'-phosphoribosylamino)uracil + NADPH + H+ (R03458, EC 1.1.1.193). Catalysed by diaminohydroxyphosphoribosylaminopyrimidine deaminase / 5-amino-6-(5-phosphoribosylamino)uracil reductase: Aazo_0869.
4. 5-Amino-6-(5'-phospho-D-ribitylamino)uracil <=> 5-Amino-6-(1-D-ribitylamino)uracil. Reaction R07280.
5. New starting compound: D-Ribulose 5-phosphate <=> L-3,4-Dihydroxybutan-2-one 4-phosphate. D-Ribulose 5-phosphate <=> L-3,4-Dihydroxybutan-2-one 4-phosphate + Formate (R07281, EC 4.1.99.12). Catalysed by 3,4-dihydroxy 2-butanone 4-phosphate synthase / GTP cyclohydrolase II: Aazo_1659.
6. 5-Amino-6-(1-D-ribitylamino)uracil + L-3,4-Dihydroxybutan-2-one 4-phosphate <=> 6,7-Dimethyl-8-(D-ribityl)lumazine. 5-Amino-6-(1-D-ribitylamino)uracil + L-3,4-Dihydroxybutan-2-one 4-phosphate <=> 6,7-Dimethyl-8-(D-ribityl)lumazine + 2 H2O + Orthophosphate (R04457, EC 2.5.1.78). Catalysed by 6,7-dimethyl-8-ribityllumazine synthase: Aazo_4297.
7. 6,7-Dimethyl-8-(D-ribityl)lumazine <=> Riboflavin. 2 6,7-Dimethyl-8-(D-ribityl)lumazine <=> Riboflavin + 5-Amino-6-(1-D-ribitylamino)uracil (R00066, EC 2.5.1.9). Catalysed by riboflavin synthase: Aazo_2762.
8. Riboflavin <=> FMN. ATP + Riboflavin <=> ADP + FMN (R00549, EC 2.7.1.26). Catalysed by riboflavin kinase / FMN adenylyltransferase: Aazo_3260.
9. FMN <=> FAD. ATP + FMN <=> Diphosphate + FAD (R00161, EC 2.7.7.2). Catalysed by riboflavin kinase / FMN adenylyltransferase: Aazo_3260.

Shikimate pathway, phosphoenolpyruvate + erythrose-4P => chorismate (module M00022, partly present)
1. Phosphoenolpyruvate + D-Erythrose 4-phosphate <=> 2-Dehydro-3-deoxy-D-arabino-heptonate 7-phosphate. Phosphoenolpyruvate + D-Erythrose 4-phosphate + H2O <=> 2-Dehydro-3-deoxy-D-arabino-heptonate 7-phosphate + Orthophosphate (R01826, EC 2.5.1.54). Catalysed by 3-deoxy-7-phosphoheptulonate synthase: Aazo_0491; 3-deoxy-7-phosphoheptulonate synthase: Aazo_3904.
2. 2-Dehydro-3-deoxy-D-arabino-heptonate 7-phosphate <=> 3-Dehydroquinate. 2-Dehydro-3-deoxy-D-arabino-heptonate 7-phosphate <=> 3-Dehydroquinate + Orthophosphate (R03083, EC 4.2.3.4). Catalysed by 3-dehydroquinate synthase: Aazo_5179.
3. 3-Dehydroquinate <=> 3-Dehydroshikimate. 3-Dehydroquinate <=> 3-Dehydroshikimate + H2O (R03084, EC 4.2.1.10). Catalysed by 3-dehydroquinate dehydratase II: Aazo_2190.
4. 3-Dehydroshikimate <=> Shikimate. Reaction R02413.
5. Shikimate <=> Shikimate 3-phosphate. ATP + Shikimate <=> ADP + Shikimate 3-phosphate (R02412, EC 2.7.1.71). Catalysed by shikimate kinase: Aazo_1855.
6. Shikimate 3-phosphate <=> 5-O-(1-Carboxyvinyl)-3-phosphoshikimate. Phosphoenolpyruvate + Shikimate 3-phosphate <=> Orthophosphate + 5-O-(1-Carboxyvinyl)-3-phosphoshikimate (R03460, EC 2.5.1.19). Catalysed by 3-phosphoshikimate 1-carboxyvinyltransferase: Aazo_5007.
7. 5-O-(1-Carboxyvinyl)-3-phosphoshikimate <=> Chorismate. 5-O-(1-Carboxyvinyl)-3-phosphoshikimate <=> Chorismate + Orthophosphate (R01714, EC 4.2.3.5). Catalysed by chorismate synthase: Aazo_0835.

Pantothenate biosynthesis, valine/L-aspartate => pantothenate (module M00119, partly present)
1. L-Valine <=> 3-Methyl-2-oxobutanoic acid. Reaction R01214.
2. 3-Methyl-2-oxobutanoic acid <=> 2-Dehydropantoate. 5,10-Methylenetetrahydrofolate + 3-Methyl-2-oxobutanoic acid + H2O <=> Tetrahydrofolate + 2-Dehydropantoate (R01226, EC 2.1.2.11). Catalysed by 3-methyl-2-oxobutanoate hydroxymethyltransferase: Aazo_2155.
3. 2-Dehydropantoate <=> (R)-Pantoate. (R)-Pantoate + NADP+ <=> 2-Dehydropantoate + NADPH + H+ (R02472, EC 1.1.1.169). Catalysed by 2-dehydropantoate 2-reductase: Aazo_1293.
4. New starting compound: L-Aspartate <=> beta-Alanine. L-Aspartate <=> beta-Alanine + CO2 (R00489, EC 4.1.1.11). Catalysed by aspartate 1-decarboxylase: Aazo_2699.
5. (R)-Pantoate + beta-Alanine <=> Pantothenate. ATP + (R)-Pantoate + beta-Alanine <=> AMP + Diphosphate + Pantothenate (R02473, EC 6.3.2.1). Catalysed by pantoate ligase / CMP/dCMP kinase: Aazo_4282.

Phenylalanine biosynthesis, chorismate => phenylpyruvate => phenylalanine (module M00024, partly present)
1. Chorismate <=> Prephenate (R01715, EC 5.4.99.5). Catalysed by chorismate mutase: Aazo_1764; chorismate mutase: Aazo_2254.
2. Prephenate <=> Phenylpyruvate. Prephenate <=> Phenylpyruvate + H2O + CO2 (R01373, EC 4.2.1.51). Catalysed by prephenate dehydratase: Aazo_0665.
3. Phenylpyruvate <=> L-Phenylalanine. L-Phenylalanine + 2-Oxoglutarate <=> Phenylpyruvate + L-Glutamate (R00694, EC 2.6.1.1, 2.6.1.9). Catalysed by aspartate aminotransferase: Aazo_5177; histidinol-phosphate aminotransferase: Aazo_2341.

Trehalose biosynthesis, D-glucose-1P => trehalose (module M00565, partly present)
1. D-Glucose 1-phosphate <=> ADP-glucose. ATP + D-Glucose 1-phosphate <=> Diphosphate + ADP-glucose (R00948, EC 2.7.7.27). Catalysed by glucose-1-phosphate adenylyltransferase: Aazo_4620.
2. ADP-glucose <=> Amylose. ADP-glucose + Amylose <=> ADP + Amylose (R02421, EC 2.4.1.21). Catalysed by starch synthase: Aazo_5129.
3. Amylose <=> Starch (R02110, EC 2.4.1.18). Catalysed by 1,4-alpha-glucan branching enzyme: Aazo_3960; 1,4-alpha-glucan branching enzyme: Aazo_1983.
4. Starch <=> Maltodextrin. Reaction R11261.
5. Maltodextrin <=> 1-alpha-D-[(1->4)-alpha-D-Glucosyl](n-1)-alpha-D-glucopyranoside. Reaction R01824.
6. 1-alpha-D-[(1->4)-alpha-D-Glucosyl](n-1)-alpha-D-glucopyranoside <=> alpha,alpha-Trehalose. Reaction R11256.

Further reactions
  trans-Anhydromevalonate 5-phosphate <=> Isopentenyl phosphate. trans-Anhydromevalonate 5-phosphate <=> Isopentenyl phosphate + CO2 (R12895, EC 4.1.1.126). Catalysed by flavin prenyltransferase: Aazo_1801.
  D-Ribulose 1,5-bisphosphate <=> 2-Phosphoglycolate + 3-Phospho-D-glycerate. D-Ribulose 1,5-bisphosphate + Oxygen <=> 3-Phospho-D-glycerate + 2-Phosphoglycolate (R03140, EC 4.1.1.39). Catalysed by ribulose-bisphosphate carboxylase large chain: Aazo_2153; ribulose-bisphosphate carboxylase small chain: Aazo_2151.
  2-Phosphoglycolate <=> Glycolate. 2-Phosphoglycolate + H2O <=> Glycolate + Orthophosphate (R01334, EC 3.1.3.18). Catalysed by phosphoglycolate phosphatase: Aazo_2832, Aazo_4110.
  Glycolate + Oxygen <=> Glyoxylate + Hydrogen peroxide (R00475, EC 1.1.3.15). Catalysed by glycolate dehydrogenase FAD-linked subunit: Aazo_1664; glycolate dehydrogenase FAD-binding subunit: Aazo_0352; glycolate dehydrogenase iron-sulfur subunit: Aazo_0353.
  Glycine <=> L-Serine. 5,10-Methylenetetrahydrofolate + Glycine + H2O <=> Tetrahydrofolate + L-Serine (R00945, EC 2.1.2.1). Catalysed by glycine hydroxymethyltransferase: Aazo_4898.
  D-Glycerate <=> 3-Phospho-D-glycerate. ATP + D-Glycerate <=> ADP + 3-Phospho-D-glycerate (R01514, EC 2.7.1.31). Catalysed by D-glycerate 3-kinase: Aazo_5068.
  Glycine <=> Ammonia. Glycine + Tetrahydrofolate + NAD+ <=> 5,10-Methylenetetrahydrofolate + Ammonia + CO2 + NADH + H+ (R01221, EC 1.4.1.27). Catalysed by glycine cleavage system P protein (glycine dehydrogenase): Aazo_4865; dihydrolipoyl dehydrogenase: Aazo_0099; glycine cleavage system T protein (aminomethyltransferase): Aazo_4863; glycine cleavage system H protein: Aazo_4864.
  Chorismate <=> 4-Hydroxybenzoate. 4-Hydroxybenzoate + Pyruvate <=> Chorismate (R01302, EC 4.1.3.40). Catalysed by chorismate lyase: Aazo_0050.
  4-Hydroxybenzoate + all-trans-Polyprenyl diphosphate <=> 4-Hydroxy-3-polyprenylbenzoate. all-trans-Polyprenyl diphosphate + 4-Hydroxybenzoate <=> 4-Hydroxy-3-polyprenylbenzoate + Diphosphate (R05000, EC 2.5.1.39). Catalysed by 4-hydroxybenzoate polyprenyltransferase: Aazo_4142.
  4-Hydroxy-3-polyprenylbenzoate <=> 2-Polyprenylphenol. 2-Polyprenylphenol + CO2 <=> 4-Hydroxy-3-polyprenylbenzoate (R04985, EC 4.1.1.98). Catalysed by 4-hydroxy-3-polyprenylbenzoate decarboxylase: Aazo_2042; flavin prenyltransferase: Aazo_1801.
